A KEGG organism pathway
Organism: Pseudomonas aeruginosa PA38182 (Prokaryotes > Bacteria > other Gammaproteobacteria > Pseudomonas)
Projected from a reference pathway through KEGG orthologs, so not all of it need apply to this organism.
Only part of this genome's gene assignments is listed here.

[Reaction sequence 1]
1) D-Fructose 6-phosphate => D-Glucosamine 6-phosphate. L-Glutamine + D-Fructose 6-phosphate <=> L-Glutamate + D-Glucosamine 6-phosphate (R00768, EC 2.6.1.16). Catalysed by glutamine---fructose-6-phosphate transaminase (isomerizing): glmS_2 (BN889_00002), BN889_04156.
2) D-Glucosamine 6-phosphate => alpha-D-Glucosamine 1-phosphate. alpha-D-Glucosamine 1-phosphate <=> D-Glucosamine 6-phosphate (R02060, EC 5.4.2.10). Catalysed by phosphoglucosamine mutase: glmM (BN889_05288).
3) alpha-D-Glucosamine 1-phosphate => N-Acetyl-alpha-D-glucosamine 1-phosphate. Acetyl-CoA + alpha-D-Glucosamine 1-phosphate <=> CoA + N-Acetyl-alpha-D-glucosamine 1-phosphate (R05332, EC 2.3.1.157). Catalysed by bifunctional UDP-N-acetylglucosamine pyrophosphorylase / glucosamine-1-phosphate N-acetyltransferase: glmU (BN889_00005).
4) N-Acetyl-alpha-D-glucosamine 1-phosphate => UDP-N-acetyl-alpha-D-glucosamine. UTP + N-Acetyl-alpha-D-glucosamine 1-phosphate <=> Diphosphate + UDP-N-acetyl-alpha-D-glucosamine (R00416, EC 2.7.7.23). Catalysed by bifunctional UDP-N-acetylglucosamine pyrophosphorylase / glucosamine-1-phosphate N-acetyltransferase: glmU.
5) UDP-N-acetyl-alpha-D-glucosamine => UDP-N-acetyl-3-(1-carboxyvinyl)-D-glucosamine. Phosphoenolpyruvate + UDP-N-acetyl-alpha-D-glucosamine <=> UDP-N-acetyl-3-(1-carboxyvinyl)-D-glucosamine + Orthophosphate (R00660, EC 2.5.1.7). Catalysed by UDP-N-acetylglucosamine 1-carboxyvinyltransferase: murA (BN889_04947).
6) UDP-N-acetyl-3-(1-carboxyvinyl)-D-glucosamine => UDP-N-acetylmuramate. UDP-N-acetylmuramate + NAD+ <=> UDP-N-acetyl-3-(1-carboxyvinyl)-D-glucosamine + NADH + H+ (R03191, EC 1.3.1.98). Catalysed by UDP-N-acetylmuramate dehydrogenase: murB (BN889_03326). Alternatively: UDP-N-acetylmuramate + NADP+ <=> UDP-N-acetyl-3-(1-carboxyvinyl)-D-glucosamine + NADPH + H+ (R03192, EC 1.3.1.98). Catalysed by UDP-N-acetylmuramate dehydrogenase: murB.

[Reaction sequence 2]
1) Sedoheptulose 7-phosphate <=> D-glycero-beta-D-manno-Heptose 7-phosphate (R05645, EC 5.3.1.28). Catalysed by D-sedoheptulose 7-phosphate isomerase: BN889_04920.
2) D-glycero-beta-D-manno-Heptose 7-phosphate => D-glycero-beta-D-manno-Heptose 1,7-bisphosphate. ATP + D-glycero-beta-D-manno-Heptose 7-phosphate <=> ADP + D-glycero-beta-D-manno-Heptose 1,7-bisphosphate (R05646, EC 2.7.1.167). Catalysed by D-beta-D-heptose 7-phosphate kinase / D-beta-D-heptose 1-phosphate adenosyltransferase: rfaE (BN889_05544).
3) D-glycero-beta-D-manno-Heptose 1,7-bisphosphate => D-glycero-beta-D-manno-Heptose 1-phosphate. D-glycero-beta-D-manno-Heptose 1,7-bisphosphate + H2O <=> D-glycero-beta-D-manno-Heptose 1-phosphate + Orthophosphate (R05647, EC 3.1.3.82). Catalysed by D-glycero-D-manno-heptose 1,7-bisphosphate phosphatase: BN889_00032.
4) D-glycero-beta-D-manno-Heptose 1-phosphate => ADP-D-glycero-beta-D-manno-heptose. ATP + D-glycero-beta-D-manno-Heptose 1-phosphate <=> Diphosphate + ADP-D-glycero-beta-D-manno-heptose (R05644, EC 2.7.7.70). Catalysed by D-beta-D-heptose 7-phosphate kinase / D-beta-D-heptose 1-phosphate adenosyltransferase: rfaE.
5) ADP-D-glycero-beta-D-manno-heptose <=> ADP-L-glycero-beta-D-manno-heptose (R05176, EC 5.1.3.20). Catalysed by ADP-L-glycero-D-manno-heptose 6-epimerase: rfaD_1 (BN889_03706).

[Reaction sequence 3]
1) D-Ribulose 5-phosphate => D-Arabinose 5-phosphate. D-Arabinose 5-phosphate <=> D-Ribulose 5-phosphate (R01530, EC 5.3.1.13). Catalysed by arabinose-5-phosphate isomerase: BN889_04955.
2) D-Arabinose 5-phosphate => 3-Deoxy-D-manno-octulosonate 8-phosphate. 3-Deoxy-D-manno-octulosonate 8-phosphate + Orthophosphate <=> Phosphoenolpyruvate + D-Arabinose 5-phosphate + H2O (R03254, EC 2.5.1.55). Catalysed by 2-dehydro-3-deoxyphosphooctonate aldolase (KDO 8-P synthase): kdsA (BN889_04025).
3) 3-Deoxy-D-manno-octulosonate 8-phosphate => 3-Deoxy-D-manno-octulosonate. 3-Deoxy-D-manno-octulosonate 8-phosphate + H2O <=> 3-Deoxy-D-manno-octulosonate + Orthophosphate (R03350, EC 3.1.3.45). Catalysed by 3-deoxy-D-manno-octulosonate 8-phosphate phosphatase (KDO 8-P phosphatase): BN889_04956.
4) 3-Deoxy-D-manno-octulosonate => CMP-3-deoxy-D-manno-octulosonate. CTP + 3-Deoxy-D-manno-octulosonate <=> Diphosphate + CMP-3-deoxy-D-manno-octulosonate (R03351, EC 2.7.7.38). Catalysed by 3-deoxy-manno-octulosonate cytidylyltransferase (CMP-KDO synthetase): kdsB (BN889_03328).

[Reaction sequence 4 (genes listed for only part of it)]
1) UDP-glucose => UDP-glucuronate. UDP-glucose + H2O + 2 NAD+ <=> UDP-glucuronate + 2 NADH + 2 H+ (R00286, EC 1.1.1.22). Catalysed by UDPglucose 6-dehydrogenase: BN889_02204, BN889_02205, BN889_03930.
2) UDP-glucuronate => UDP-L-Ara4O. UDP-glucuronate + NAD+ <=> UDP-L-Ara4O + CO2 + NADH + H+ (R07658, EC 1.1.1.305). Catalysed by UDP-4-amino-4-deoxy-L-arabinose formyltransferase / UDP-glucuronic acid dehydrogenase (UDP-4-keto-hexauronic acid decarboxylating): BN889_03925.
3) UDP-L-Ara4O => UDP-L-Ara4N. UDP-L-Ara4O + L-Glutamate <=> UDP-L-Ara4N + 2-Oxoglutarate (R07659, EC 2.6.1.87). Catalysed by UDP-4-amino-4-deoxy-L-arabinose-oxoglutarate aminotransferase: BN889_03923.
4) UDP-L-Ara4N => UDP-L-Ara4FN. 10-Formyltetrahydrofolate + UDP-L-Ara4N <=> Tetrahydrofolate + UDP-L-Ara4FN (R07660, EC 2.1.2.13). Catalysed by UDP-4-amino-4-deoxy-L-arabinose formyltransferase / UDP-glucuronic acid dehydrogenase (UDP-4-keto-hexauronic acid decarboxylating): BN889_03925.
5) UDP-L-Ara4FN => Undecaprenyl phosphate alpha-L-Ara4FN. UDP-L-Ara4FN + di-trans,poly-cis-Undecaprenyl phosphate <=> Undecaprenyl phosphate alpha-L-Ara4FN + UDP (R07661, EC 2.4.2.53). Catalysed by undecaprenyl-phosphate 4-deoxy-4-formamido-L-arabinose transferase: BN889_03924.
6) Undecaprenyl phosphate alpha-L-Ara4FN => Undecaprenyl phosphate alpha-L-Ara4N. Reaction R07662.

[Reaction sequence 5]
1) D-Glucose 1-phosphate => dTDP-glucose. dTTP + D-Glucose 1-phosphate <=> Diphosphate + dTDP-glucose (R02328, EC 2.7.7.24). Catalysed by glucose-1-phosphate thymidylyltransferase: rmlA (BN889_05743).
2) dTDP-glucose => dTDP-4-oxo-6-deoxy-D-glucose. dTDP-glucose <=> dTDP-4-oxo-6-deoxy-D-glucose + H2O (R06513, EC 4.2.1.46). Catalysed by dTDP-glucose 4,6-dehydratase: rmlB (BN889_05741).
3) dTDP-4-oxo-6-deoxy-D-glucose <=> dTDP-4-dehydro-beta-L-rhamnose (R06514, EC 5.1.3.13). Catalysed by dTDP-4-dehydrorhamnose 3,5-epimerase: rmlC (BN889_05744).
4) dTDP-4-dehydro-beta-L-rhamnose => dTDP-L-rhamnose. dTDP-L-rhamnose + NADP+ <=> dTDP-4-dehydro-beta-L-rhamnose + NADPH + H+ (R02777, EC 1.1.1.133). Catalysed by dTDP-4-dehydrorhamnose reductase: BN889_04517, rmlD (BN889_05742).

[Reaction sequence 6]
1) UDP-N-acetyl-alpha-D-glucosamine => UDP-2-acetamido-2,6-dideoxy-beta-L-arabino-hexos-4-ulose. UDP-N-acetyl-alpha-D-glucosamine <=> UDP-2-acetamido-2,6-dideoxy-beta-L-arabino-hexos-4-ulose + H2O (R09697, EC 4.2.1.115). Catalysed by UDP-N-acetylglucosamine 4,6-dehydratase: BN889_06738.
2) UDP-2-acetamido-2,6-dideoxy-beta-L-arabino-hexos-4-ulose <=> UDP-2-acetamido-2,6-dideoxy-beta-L-lyxo-4-hexulose (R12553, EC 1.1.1.367). Catalysed by UDP-2-acetamido-2,6-beta-L-arabino-hexul-4-ose reductase: BN889_06737.
3) UDP-2-acetamido-2,6-dideoxy-beta-L-lyxo-4-hexulose => UDP-2-acetamido-2,6-dideoxy-beta-L-talose. UDP-2-acetamido-2,6-dideoxy-beta-L-lyxo-4-hexulose + NADPH + H+ <=> UDP-2-acetamido-2,6-dideoxy-beta-L-talose + NADP+ (R12552, EC 1.1.1.367). Catalysed by UDP-2-acetamido-2,6-beta-L-arabino-hexul-4-ose reductase: BN889_06737.
4) UDP-2-acetamido-2,6-dideoxy-beta-L-talose <=> UDP-N-acetyl-beta-L-fucosamine (R10676, EC 5.1.3.28). Catalysed by UDP-N-acetyl-L-fucosamine synthase: BN889_06736.

[Reaction sequence 7]
1) 1,6-Anhydro-N-acetyl-beta-muramate => N-Acetylmuramic acid 6-phosphate. ATP + 1,6-Anhydro-N-acetyl-beta-muramate + H2O <=> ADP + N-Acetylmuramic acid 6-phosphate (R12755, EC 2.7.1.170). Catalysed by anhydro-N-acetylmuramic acid kinase: anmK (BN889_00753).
2) N-Acetylmuramic acid 6-phosphate => N-Acetylmuramate. N-Acetylmuramic acid 6-phosphate + H2O <=> N-Acetylmuramate + Orthophosphate (R11785, EC 3.1.3.105). Catalysed by N-acetyl-D-muramate 6-phosphate phosphatase: BN889_03522.
3) N-Acetylmuramate => N-Acetylmuramic acid alpha-1-phosphate. N-Acetylmuramate + ATP <=> N-Acetylmuramic acid alpha-1-phosphate + ADP (R11024, EC 2.7.1.221). Catalysed by N-acetylmuramate 1-kinase: BN889_00694.
4) N-Acetylmuramic acid alpha-1-phosphate => UDP-N-acetylmuramate. N-Acetylmuramic acid alpha-1-phosphate + UTP <=> UDP-N-acetylmuramate + Diphosphate (R11025, EC 2.7.7.99). Catalysed by N-acetyl-alpha-D-muramate 1-phosphate uridylyltransferase: BN889_00695.

[Reaction sequence 8]
1) alpha-D-Glucose => alpha-D-Glucose 6-phosphate. ATP + alpha-D-Glucose <=> ADP + alpha-D-Glucose 6-phosphate (R01786, EC 2.7.1.2). Catalysed by glucokinase: glk (BN889_03543).
2) alpha-D-Glucose 6-phosphate => D-Glucose 1-phosphate. D-Glucose 1-phosphate <=> alpha-D-Glucose 6-phosphate (R00959, EC 5.4.2.2). Catalysed by phosphomannomutase / phosphoglucomutase: algC (BN889_05902).
3) D-Glucose 1-phosphate => UDP-glucose. UTP + D-Glucose 1-phosphate <=> Diphosphate + UDP-glucose (R00289, EC 2.7.7.9). Catalysed by UTP--glucose-1-phosphate uridylyltransferase: galU (BN889_02206).

[Reaction sequence 9]
1) UDP-N-acetyl-alpha-D-glucosamine => UDP-2-acetamido-4-dehydro-2,6-dideoxyglucose. UDP-N-acetyl-alpha-D-glucosamine <=> UDP-2-acetamido-4-dehydro-2,6-dideoxyglucose + H2O (R10266, EC 4.2.1.135). Catalysed by UDP-N-acetylglucosamine 4,6-dehydratase: BN889_06732.
2) UDP-2-acetamido-4-dehydro-2,6-dideoxyglucose => UDP-2-acetamido-2,6-dideoxy-alpha-D-glucose. UDP-2-acetamido-4-dehydro-2,6-dideoxyglucose + NADPH + H+ <=> UDP-2-acetamido-2,6-dideoxy-alpha-D-glucose + NADP+ (R12556, EC 1.1.1.426). Catalysed by UDP-N-acetyl-alpha-D-quinovosamine dehydrogenase: BN889_06734. Alternatively: UDP-2-acetamido-4-dehydro-2,6-dideoxyglucose + NADH + H+ <=> UDP-2-acetamido-2,6-dideoxy-alpha-D-glucose + NAD+ (R12760, EC 1.1.1.426). Catalysed by UDP-N-acetyl-alpha-D-quinovosamine dehydrogenase: BN889_06734.

[Reaction sequence 10]
1) D-Fructose 6-phosphate <=> D-Mannose 6-phosphate. D-Mannose 6-phosphate <=> D-Fructose 6-phosphate (R00772, EC 5.3.1.8). Catalysed by mannose-1-phosphate guanylyltransferase / mannose-6-phosphate isomerase: pslB (BN889_02434), algA (BN889_03922), wbpW (BN889_06059).
2) D-Mannose 6-phosphate <=> D-Mannose 1-phosphate (R01818, EC 5.4.2.8). Catalysed by phosphomannomutase / phosphoglucomutase: algC.
3) D-Mannose 1-phosphate => GDP-mannose. GTP + D-Mannose 1-phosphate <=> Diphosphate + GDP-mannose (R00885, EC 2.7.7.13). Catalysed by mannose-1-phosphate guanylyltransferase / mannose-6-phosphate isomerase: pslB, algA, wbpW.

[Reaction sequence 11]
1) GDP-mannose => GDP-4-dehydro-6-deoxy-D-mannose. GDP-mannose <=> GDP-4-dehydro-6-deoxy-D-mannose + H2O (R00888, EC 4.2.1.47). Catalysed by GDPmannose 4,6-dehydratase: gmd (BN889_06060).
2) GDP-4-dehydro-6-deoxy-D-mannose => GDP-6-deoxy-D-mannose. GDP-6-deoxy-D-mannose + NAD+ <=> GDP-4-dehydro-6-deoxy-D-mannose + NADH + H+ (R03397, EC 1.1.1.281). Catalysed by GDP-4-dehydro-6-deoxy-D-mannose reductase: rmd (BN889_06061). Alternatively: GDP-6-deoxy-D-mannose + NADP+ <=> GDP-4-dehydro-6-deoxy-D-mannose + NADPH + H+ (R03399, EC 1.1.1.281). Catalysed by GDP-4-dehydro-6-deoxy-D-mannose reductase: rmd.

[Reaction sequence 12 (genes listed for only part of it)]
1) Sedoheptulose 7-phosphate <=> D-glycero-alpha-D-manno-Heptose 7-phosphate (R09769, EC 5.3.1.28). Catalysed by D-sedoheptulose 7-phosphate isomerase: BN889_04920.
2) D-glycero-alpha-D-manno-Heptose 7-phosphate => D-glycero-alpha-D-manno-Heptose 1,7-bisphosphate. Reaction R09770.
3) D-glycero-alpha-D-manno-Heptose 1,7-bisphosphate => D-glycero-alpha-D-manno-Heptose 1-phosphate. D-glycero-alpha-D-manno-Heptose 1,7-bisphosphate + H2O <=> D-glycero-alpha-D-manno-Heptose 1-phosphate + Orthophosphate (R09771, EC 3.1.3.83). Catalysed by D-glycero-D-manno-heptose 1,7-bisphosphate phosphatase: BN889_00032.
4) D-glycero-alpha-D-manno-Heptose 1-phosphate => GDP-D-glycero-alpha-D-manno-heptose. Reaction R09772.

[Further reactions]
* CDP-4-dehydro-6-deoxy-D-glucose => CDP-4-dehydro-3,6-dideoxy-D-glucose. CDP-4-dehydro-3,6-dideoxy-D-glucose + NAD+ + H2O <=> CDP-4-dehydro-6-deoxy-D-glucose + NADH + H+ (R03391, EC 1.17.1.1). Catalysed by CDP-4-dehydro-6-deoxyglucose reductase, E3: BN889_05825.
* CDP-4-dehydro-6-deoxy-D-glucose => CDP-4-dehydro-3,6-dideoxy-D-glucose. CDP-4-dehydro-3,6-dideoxy-D-glucose + NADP+ + H2O <=> CDP-4-dehydro-6-deoxy-D-glucose + NADPH + H+ (R03392, EC 1.17.1.1). Catalysed by CDP-4-dehydro-6-deoxyglucose reductase, E3: BN889_05825.
* UDP-glucose <=> UDP-alpha-D-galactose (R00291, EC 5.1.3.2). Catalysed by UDP-glucose 4-epimerase: BN889_04516.
* GDP-mannose => GDP-D-mannuronate. GDP-mannose + H2O + 2 NAD+ <=> GDP-D-mannuronate + 2 NADH + 2 H+ (R00880, EC 1.1.1.132). Catalysed by GDP-mannose 6-dehydrogenase: algD (BN889_03910).
* alpha-D-Glucose 6-phosphate <=> D-Fructose 6-phosphate (R13199, EC 5.3.1.9). Catalysed by glucose-6-phosphate isomerase: pgi (BN889_05269).
* N-Acetyl-D-glucosamine => N-Acetyl-alpha-D-glucosamine 1-phosphate. N-Acetyl-D-glucosamine + ATP <=> N-Acetyl-alpha-D-glucosamine 1-phosphate + ADP (R08968, EC 2.7.1.162, 2.7.1.-). Catalysed by N-acetylmuramate 1-kinase: BN889_00694.
* D-Fructose => D-Fructose 6-phosphate. ATP + D-Fructose <=> ADP + D-Fructose 6-phosphate (R00760, EC 2.7.1.4). Catalysed by fructokinase: mtlZ (BN889_02565).

The pathway described above: Biosynthesis of nucleotide sugars - Pseudomonas aeruginosa PA38182
KEGG pathway paeu01250
Class: Pathway map

[Modules complete in this genome]
* CMP-KDO biosynthesis, ribulose-5P => CMP-KDO (M00063)
* ADP-LDmanHep biosynthesis, sedoheptulose-7P => ADP-LDmanHep (M00064)
* UDP-Glc biosynthesis, Glc => UDP-Glc (M00549)
* Und-P-alpha-L-Ara4N biosynthesis, UDP-Glc => UDP-L-Ara4FN => Und-P-alpha-L-Ara4N (M00761)
* dTDP-L-Rha biosynthesis, Glc-1P => dTDP-L-Rha (M00793)
* UDP-L-FucNAc biosynthesis, UDP-GlcNAc => UDP-L-FucNAc (M00923)
* UDP-GlcNAc biosynthesis, prokaryotes, Fru-6P => UDP-GlcNAc (M00909)
* UDP-MurNAc biosynthesis, Fru-6P => UDP-MurNAc (M00995)
* UDP-QuiNAc biosynthesis, UDP-GlcNAc => UDP-QuiNAc (M01009)
* UDP-MurNAc biosynthesis, anhMurNAc => UDP-MurNAc (M00996)
* GDP-Man biosynthesis, Fru-6P => GDP-Man (M01000)
* GDP-D-Rha biosynthesis, GDP-Man => GDP-D-Rha (M01018)
